A KEGG organism pathway
Organism: Pectobacterium parmentieri SCC3193 (Prokaryotes > Bacteria > Enterobacteria > Pectobacterium)
Derived from the reference map by orthology, which does not show that the pathway is active here.

Reactions:
* 3-Oxo-OPC8-CoA => OPC6-CoA. OPC6-CoA + Acetyl-CoA <=> CoA + 3-Oxo-OPC8-CoA (R07891, EC 2.3.1.16). Catalysed by acetyl-CoA acyltransferase: W5S_1327, W5S_4404.
* 3-Oxo-OPC6-CoA => OPC4-CoA. OPC4-CoA + Acetyl-CoA <=> CoA + 3-Oxo-OPC6-CoA (R07895, EC 2.3.1.16). Catalysed by acetyl-CoA acyltransferase: W5S_1327, W5S_4404.
* 3-Oxo-OPC4-CoA => (+)-7-Isojasmonic acid CoA. (+)-7-Isojasmonic acid CoA + Acetyl-CoA <=> CoA + 3-Oxo-OPC4-CoA (R07899, EC 2.3.1.16). Catalysed by acetyl-CoA acyltransferase: W5S_1327, W5S_4404.
* Phosphatidylcholine => (9Z,12Z,15Z)-Octadecatrienoic acid. Phosphatidylcholine + H2O <=> 1-Acyl-sn-glycero-3-phosphocholine + (9Z,12Z,15Z)-Octadecatrienoic acid (R07859, EC 3.1.1.4). Catalysed by phospholipase A1/A2: W5S_4312.
* Phosphatidylcholine => (9Z,12Z,15Z)-Octadecatrienoic acid. Phosphatidylcholine + H2O <=> 2-Acyl-sn-glycero-3-phosphocholine + (9Z,12Z,15Z)-Octadecatrienoic acid (R07860, EC 3.1.1.32). Catalysed by phospholipase A1/A2: W5S_4312.

The pathway described above: alpha-Linolenic acid metabolism - Pectobacterium parmentieri SCC3193
KEGG pathway pec00592
Class: Metabolism > Lipid metabolism
